Aminobenzoate degradation - Alteromonas macleodii Balearic Sea AD45
KEGG pathway amb00627
Organism: Alteromonas macleodii Balearic Sea AD45 (Prokaryotes > Bacteria > other Gammaproteobacteria > Alteromonas)
Projected from a reference pathway through KEGG orthologs, so not all of it need apply to this organism.
Class: Metabolism > Xenobiotics biodegradation and metabolism

Reactions:
  Phenol => 4-Hydroxybenzoate. 4-Hydroxybenzoate <=> Phenol + CO2 (R01238, EC 4.1.1.61). Catalysed by flavin prenyltransferase: AMBAS45_00825.
  Thiobenzamide => Thiobenzamide S-oxide. Thiobenzamide + Oxygen + NADPH + H+ <=> Thiobenzamide S-oxide + NADP+ + H2O (R07836, EC 1.14.13.-). Catalysed by monooxygenase: AMBAS45_13440.
  Thiobenzamide S-oxide => Thiobenzamide S,S-dioxide. Thiobenzamide S-oxide + NADPH + H+ + Oxygen <=> Thiobenzamide S,S-dioxide + NADP+ + H2O (R07837, EC 1.14.13.-). Catalysed by monooxygenase: AMBAS45_13440.
  Benzamide => Benzoate. Benzamide + H2O <=> Benzoate + Ammonia (R05590, EC 3.5.1.4). Catalysed by amidase: AMBAS45_07790, AMBAS45_19065.
